Pathway: 2-Oxocarboxylic acid metabolism - Bacillus infantis
KEGG pathway bif01210
Organism: Bacillus infantis (Prokaryotes > Bacteria > Bacilli > Bacillus)
The steps and any description are KEGG's general ones. This genome's genes are matched to them by orthology.
Class: Pathway map

Valine/isoleucine biosynthesis, pyruvate => valine / 2-oxobutanoate => isoleucine (module M00019, complete in this genome)
1. Pyruvate => (S)-2-Acetolactate. (S)-2-Acetolactate + CO2 <=> 2 Pyruvate (R00226, EC 2.2.1.6). Catalysed by acetolactate synthase I/II/III large subunit: N288_19290; acetolactate synthase I/III small subunit: N288_19285.
2. (S)-2-Acetolactate <=> 3-Hydroxy-3-methyl-2-oxobutanoic acid (R05071, EC 1.1.1.86). Catalysed by ketol-acid reductoisomerase: N288_19280.
3. 3-Hydroxy-3-methyl-2-oxobutanoic acid => (R)-2,3-Dihydroxy-3-methylbutanoate. (R)-2,3-Dihydroxy-3-methylbutanoate + NADP+ <=> 3-Hydroxy-3-methyl-2-oxobutanoic acid + NADPH + H+ (R04440, EC 1.1.1.86). Catalysed by ketol-acid reductoisomerase: N288_19280.
- Alternative to steps 2-3: (S)-2-Acetolactate => (R)-2,3-Dihydroxy-3-methylbutanoate. (R)-2,3-Dihydroxy-3-methylbutanoate + NADP+ <=> (S)-2-Acetolactate + NADPH + H+ (R04439, EC 1.1.1.86). Catalysed by ketol-acid reductoisomerase: N288_19280.
4. (R)-2,3-Dihydroxy-3-methylbutanoate => 3-Methyl-2-oxobutanoic acid. (R)-2,3-Dihydroxy-3-methylbutanoate <=> 3-Methyl-2-oxobutanoic acid + H2O (R04441, EC 4.2.1.9). Catalysed by dihydroxy-acid dehydratase: N288_16445.
5. 3-Methyl-2-oxobutanoic acid <=> L-Valine. L-Valine + 2-Oxoglutarate <=> 3-Methyl-2-oxobutanoic acid + L-Glutamate (R01214, EC 2.6.1.42). Catalysed by branched-chain amino acid aminotransferase: N288_11905, N288_19295.
6. New starting compound: 2-Oxobutanoate => (S)-2-Aceto-2-hydroxybutanoate. Pyruvate + 2-Oxobutanoate <=> (S)-2-Aceto-2-hydroxybutanoate + CO2 (R08648, EC 2.2.1.6). Catalysed by acetolactate synthase I/II/III large subunit: N288_19290; acetolactate synthase I/III small subunit: N288_19285.
7. (S)-2-Aceto-2-hydroxybutanoate <=> (R)-3-Hydroxy-3-methyl-2-oxopentanoate (R05069, EC 1.1.1.86). Catalysed by ketol-acid reductoisomerase: N288_19280.
8. (R)-3-Hydroxy-3-methyl-2-oxopentanoate => (R)-2,3-Dihydroxy-3-methylpentanoate. (R)-2,3-Dihydroxy-3-methylpentanoate + NADP+ <=> (R)-3-Hydroxy-3-methyl-2-oxopentanoate + NADPH + H+ (R05068, EC 1.1.1.86). Catalysed by ketol-acid reductoisomerase: N288_19280.
9. (R)-2,3-Dihydroxy-3-methylpentanoate => (S)-3-Methyl-2-oxopentanoic acid. (R)-2,3-Dihydroxy-3-methylpentanoate <=> (S)-3-Methyl-2-oxopentanoic acid + H2O (R05070, EC 4.2.1.9). Catalysed by dihydroxy-acid dehydratase: N288_16445.
10. (S)-3-Methyl-2-oxopentanoic acid <=> L-Isoleucine. L-Isoleucine + 2-Oxoglutarate <=> (S)-3-Methyl-2-oxopentanoic acid + L-Glutamate (R02199, EC 2.6.1.42). Catalysed by branched-chain amino acid aminotransferase: N288_11905, N288_19295.

Citrate cycle, first carbon oxidation, oxaloacetate => 2-oxoglutarate (module M00010, complete in this genome)
1. Oxaloacetate + Acetyl-CoA => Citrate. Citrate + CoA <=> Acetyl-CoA + H2O + Oxaloacetate (R00351, EC 2.3.3.1). Catalysed by citrate synthase: N288_19605, N288_20285.
2. Citrate => Isocitrate. Citrate <=> cis-Aconitate + H2O (R01325, EC 4.2.1.3). Catalysed by aconitate hydratase: N288_11685. Then: Isocitrate <=> cis-Aconitate + H2O (R01900, EC 4.2.1.3). Catalysed by aconitate hydratase: N288_11685. Alternatively: Citrate <=> Isocitrate (R01324, EC 4.2.1.3). Catalysed by aconitate hydratase: N288_11685.
3. Isocitrate => 2-Oxoglutarate. Isocitrate + NADP+ <=> Oxalosuccinate + NADPH + H+ (R01899, EC 1.1.1.42). Catalysed by isocitrate dehydrogenase: N288_19600. Then: Oxalosuccinate <=> 2-Oxoglutarate + CO2 (R00268, EC 1.1.1.42). Catalysed by isocitrate dehydrogenase: N288_19600. Alternatively: Isocitrate + NADP+ <=> 2-Oxoglutarate + CO2 + NADPH + H+ (R00267, EC 1.1.1.42). Catalysed by isocitrate dehydrogenase: N288_19600.

Ornithine biosynthesis, glutamate => ornithine (module M00028, complete in this genome)
1. L-Glutamate => N-Acetyl-L-glutamate. Acetyl-CoA + L-Glutamate <=> CoA + N-Acetyl-L-glutamate (R00259, EC 2.3.1.1). Catalysed by glutamate N-acetyltransferase / amino-acid N-acetyltransferase: N288_07480.
2. N-Acetyl-L-glutamate => N-Acetyl-L-glutamate 5-phosphate. ATP + N-Acetyl-L-glutamate <=> ADP + N-Acetyl-L-glutamate 5-phosphate (R02649, EC 2.7.2.8). Catalysed by acetylglutamate kinase: N288_07485.
3. N-Acetyl-L-glutamate 5-phosphate => N-Acetyl-L-glutamate 5-semialdehyde. N-Acetyl-L-glutamate 5-semialdehyde + Orthophosphate + NADP+ <=> N-Acetyl-L-glutamate 5-phosphate + NADPH + H+ (R03443, EC 1.2.1.38). Catalysed by N-acetyl-gamma-glutamyl-phosphate reductase: N288_07475.
4. N-Acetyl-L-glutamate 5-semialdehyde => N-Acetylornithine. N-Acetylornithine + 2-Oxoglutarate <=> N-Acetyl-L-glutamate 5-semialdehyde + L-Glutamate (R02283, EC 2.6.1.11). Catalysed by acetylornithine/N-succinyldiaminopimelate aminotransferase: argD (N288_07490).
5. N-Acetylornithine => L-Ornithine. N-Acetylornithine + H2O <=> Acetate + L-Ornithine (R00669, EC 3.5.1.16). Catalysed by acetylornithine deacetylase: N288_16205. Alternatively: N-Acetylornithine + L-Glutamate <=> L-Ornithine + N-Acetyl-L-glutamate (R02282, EC 2.3.1.35). Catalysed by glutamate N-acetyltransferase / amino-acid N-acetyltransferase: N288_07480.

Leucine biosynthesis, 2-oxoisovalerate => 2-oxoisocaproate (module M00432, complete in this genome)
1. 3-Methyl-2-oxobutanoic acid + Acetyl-CoA => alpha-Isopropylmalate. alpha-Isopropylmalate + CoA <=> Acetyl-CoA + 3-Methyl-2-oxobutanoic acid + H2O (R01213, EC 2.3.3.13). Catalysed by 2-isopropylmalate synthase: N288_19275.
2. alpha-Isopropylmalate => (2R,3S)-3-Isopropylmalate. alpha-Isopropylmalate <=> 2-Isopropylmaleate + H2O (R03968, EC 4.2.1.33). Catalysed by 3-isopropylmalate/(R)-2-methylmalate dehydratase large subunit: N288_19265; 3-isopropylmalate/(R)-2-methylmalate dehydratase small subunit: N288_19260. Then: (2R,3S)-3-Isopropylmalate <=> 2-Isopropylmaleate + H2O (R04001, EC 4.2.1.33). Catalysed by 3-isopropylmalate/(R)-2-methylmalate dehydratase large subunit: N288_19265; 3-isopropylmalate/(R)-2-methylmalate dehydratase small subunit: N288_19260.
3. (2R,3S)-3-Isopropylmalate => 4-Methyl-2-oxopentanoate. (2R,3S)-3-Isopropylmalate + NAD+ <=> (2S)-2-Isopropyl-3-oxosuccinate + NADH + H+ (R04426, EC 1.1.1.85). Catalysed by 3-isopropylmalate dehydrogenase: N288_19270. Then: 4-Methyl-2-oxopentanoate + CO2 <=> (2S)-2-Isopropyl-3-oxosuccinate (R01652). Non-enzymatic.

Isoleucine biosynthesis, pyruvate => 2-oxobutanoate (module M00535, partly present)
1. Pyruvate => (R)-2-Methylmalate. Reaction R07399. No gene is listed for this step.
2. (R)-2-Methylmalate => 2-Methylmaleate. (R)-2-Methylmalate <=> 2-Methylmaleate + H2O (R03896, EC 4.2.1.35). Catalysed by 3-isopropylmalate/(R)-2-methylmalate dehydratase large subunit: N288_19265; 3-isopropylmalate/(R)-2-methylmalate dehydratase small subunit: N288_19260.
3. 2-Methylmaleate => D-erythro-3-Methylmalate. 2-Methylmaleate + H2O <=> D-erythro-3-Methylmalate (R03898, EC 4.2.1.35). Catalysed by 3-isopropylmalate/(R)-2-methylmalate dehydratase large subunit: N288_19265; 3-isopropylmalate/(R)-2-methylmalate dehydratase small subunit: N288_19260.
4. D-erythro-3-Methylmalate => 2-Oxobutanoate. 2-Oxobutanoate + CO2 + NADH + H+ <=> D-erythro-3-Methylmalate + NAD+ (R00994, EC 1.1.1.85). Catalysed by 3-isopropylmalate dehydrogenase: N288_19270.

Further reactions
- L-Aspartate => 4-Phospho-L-aspartate. ATP + L-Aspartate <=> ADP + 4-Phospho-L-aspartate (R00480, EC 2.7.2.4). Catalysed by aspartate kinase: N288_02845, N288_10025, N288_19375.
- 4-Phospho-L-aspartate => L-Aspartate 4-semialdehyde. L-Aspartate 4-semialdehyde + Orthophosphate + NADP+ <=> 4-Phospho-L-aspartate + NADPH + H+ (R02291, EC 1.2.1.11). Catalysed by aspartate-semialdehyde dehydrogenase: N288_10020.
- Links 2-Oxoglutarate + L-Phenylalanine and L-Glutamate + Phenylpyruvate. L-Phenylalanine + 2-Oxoglutarate <=> Phenylpyruvate + L-Glutamate (R00694, EC 2.6.1.1). Catalysed by aspartate aminotransferase: N288_16855.
- Links 2-Oxoglutarate + L-Tyrosine and L-Glutamate + 3-(4-Hydroxyphenyl)pyruvate. L-Tyrosine + 2-Oxoglutarate <=> 3-(4-Hydroxyphenyl)pyruvate + L-Glutamate (R00734, EC 2.6.1.1). Catalysed by aspartate aminotransferase: N288_16855.
- 2-Oxoglutarate => Succinyl-CoA. 2 Reduced ferredoxin + Succinyl-CoA + CO2 + 2 H+ <=> 2 Oxidized ferredoxin + 2-Oxoglutarate + CoA (R01197, EC 1.2.7.11, 1.2.7.3). Catalysed by 2-oxoglutarate/2-oxoacid ferredoxin oxidoreductase subunit alpha: N288_10160; 2-oxoglutarate/2-oxoacid ferredoxin oxidoreductase subunit beta: N288_10165.
- 2-Oxoglutarate => Succinyl-CoA. 2-Oxoglutarate + CoA + NAD+ <=> Succinyl-CoA + CO2 + NADH + H+ (R08549, EC 1.2.1.105). Catalysed by 2-oxoglutarate dehydrogenase E1 component: N288_12450; dihydrolipoyl dehydrogenase: N288_08800, N288_11530, N288_17735; 2-oxoglutarate dehydrogenase E2 component (dihydrolipoamide succinyltransferase): N288_12445.
- 2-Oxoadipate => Glutaryl-CoA. 2-Oxoadipate + CoA + NAD+ <=> Glutaryl-CoA + CO2 + NADH + H+ (R01933, EC 1.2.1.-). Catalysed by dihydrolipoyl dehydrogenase: N288_08800, N288_11530, N288_17735; 2-oxoglutarate dehydrogenase E2 component (dihydrolipoamide succinyltransferase): N288_12445.
- Pyruvate => Acetyl-CoA. Pyruvate + CoA + NAD+ <=> Acetyl-CoA + CO2 + NADH + H+ (R00209, EC 1.2.1.104). Catalysed by pyruvate dehydrogenase E1 component subunit alpha: N288_08785; pyruvate dehydrogenase E1 component subunit beta: N288_08790; dihydrolipoyl dehydrogenase: N288_08800, N288_11530, N288_17735; pyruvate dehydrogenase E2 component (dihydrolipoyllysine-residue acetyltransferase): N288_08795.
- Pyruvate => Acetyl-CoA. 2 Reduced ferredoxin + Acetyl-CoA + CO2 + 2 H+ <=> 2 Oxidized ferredoxin + Pyruvate + CoA (R01196, EC 1.2.7.11). Catalysed by 2-oxoglutarate/2-oxoacid ferredoxin oxidoreductase subunit alpha: N288_10160; 2-oxoglutarate/2-oxoacid ferredoxin oxidoreductase subunit beta: N288_10165.
- 3-Methyl-2-oxobutanoic acid => 2-Methylpropanoyl-CoA. 3-Methyl-2-oxobutanoic acid + CoA + NAD+ <=> 2-Methylpropanoyl-CoA + CO2 + NADH + H+ (R01210, EC 1.2.1.25). Catalysed by 2-oxoisovalerate dehydrogenase E1 component subunit alpha: N288_11515, N288_17730; 2-oxoisovalerate dehydrogenase E1 component subunit beta: N288_11520, N288_17725; dihydrolipoyl dehydrogenase: N288_08800, N288_11530, N288_17735; 2-oxoisovalerate dehydrogenase E2 component (dihydrolipoyl transacylase): N288_11525, N288_17720; 2-oxoisovalerate dehydrogenase E1 component: N288_23255.
- 2-Oxobutanoate <=> (S)-2-Aminobutanoate. (S)-2-Aminobutanoate + 2-Oxoglutarate <=> 2-Oxobutanoate + L-Glutamate (R10991, EC 2.6.1.42). Catalysed by branched-chain amino acid aminotransferase: N288_11905, N288_19295.
- (S)-3-Methyl-2-oxopentanoic acid => (S)-2-Methylbutanoyl-CoA. (S)-3-Methyl-2-oxopentanoic acid + CoA + NAD+ <=> (S)-2-Methylbutanoyl-CoA + CO2 + NADH + H+ (R03171, EC 1.2.1.25). Catalysed by 2-oxoisovalerate dehydrogenase E1 component subunit alpha: N288_11515, N288_17730; 2-oxoisovalerate dehydrogenase E1 component subunit beta: N288_11520, N288_17725; dihydrolipoyl dehydrogenase: N288_08800, N288_11530, N288_17735; 2-oxoisovalerate dehydrogenase E2 component (dihydrolipoyl transacylase): N288_11525, N288_17720; 2-oxoisovalerate dehydrogenase E1 component: N288_23255.
- Oxaloacetate <=> L-Aspartate. L-Aspartate + 2-Oxoglutarate <=> Oxaloacetate + L-Glutamate (R00355, EC 2.6.1.1). Catalysed by aspartate aminotransferase: N288_16855.
- alpha-Isopropylmalate => (2R,3S)-3-Isopropylmalate. (2R,3S)-3-Isopropylmalate <=> alpha-Isopropylmalate (R10170, EC 4.2.1.33). Catalysed by 3-isopropylmalate/(R)-2-methylmalate dehydratase large subunit: N288_19265; 3-isopropylmalate/(R)-2-methylmalate dehydratase small subunit: N288_19260.
- (2R,3S)-3-Isopropylmalate => 4-Methyl-2-oxopentanoate. (2R,3S)-3-Isopropylmalate + NAD+ <=> 4-Methyl-2-oxopentanoate + CO2 + NADH + H+ (R10052, EC 1.1.1.85). Catalysed by 3-isopropylmalate dehydrogenase: N288_19270.
- 4-Methyl-2-oxopentanoate <=> L-Leucine. L-Leucine + 2-Oxoglutarate <=> 4-Methyl-2-oxopentanoate + L-Glutamate (R01090, EC 2.6.1.42). Catalysed by branched-chain amino acid aminotransferase: N288_11905, N288_19295.
- 4-Methyl-2-oxopentanoate => 3-Methylbutanoyl-CoA. 4-Methyl-2-oxopentanoate + CoA + NAD+ <=> 3-Methylbutanoyl-CoA + CO2 + NADH + H+ (R01651, EC 1.2.1.25). Catalysed by 2-oxoisovalerate dehydrogenase E1 component subunit alpha: N288_11515, N288_17730; 2-oxoisovalerate dehydrogenase E1 component subunit beta: N288_11520, N288_17725; dihydrolipoyl dehydrogenase: N288_08800, N288_11530, N288_17735; 2-oxoisovalerate dehydrogenase E2 component (dihydrolipoyl transacylase): N288_11525, N288_17720; 2-oxoisovalerate dehydrogenase E1 component: N288_23255.
- 2-(2'-Methylthio)ethylmalic acid <=> 3-(2'-Methylthio)ethylmalic acid (R08620, EC 4.2.1.170). Catalysed by 3-isopropylmalate/(R)-2-methylmalate dehydratase large subunit: N288_19265.
- Links 2-Oxo-5-methylthiopentanoic acid and Homomethionine. 2-Oxo-5-methylthiopentanoic acid + L-Amino acid <=> Homomethionine + 2-Oxo acid (R08622, EC 2.6.1.-). Catalysed by branched-chain amino acid aminotransferase: N288_11905, N288_19295.
- 2-(3'-Methylthio)propylmalic acid <=> 3-(3'-Methylthio)propylmalic acid (R08624, EC 4.2.1.170). Catalysed by 3-isopropylmalate/(R)-2-methylmalate dehydratase large subunit: N288_19265.
- Links 2-Oxo-6-methylthiohexanoic acid and Dihomomethionine. 2-Oxo-6-methylthiohexanoic acid + L-Amino acid <=> Dihomomethionine + 2-Oxo acid (R08626, EC 2.6.1.-). Catalysed by branched-chain amino acid aminotransferase: N288_11905, N288_19295.
- 2-(4'-Methylthio)butylmalic acid <=> 3-(4'-Methylthio)butylmalic acid (R08628, EC 4.2.1.170). Catalysed by 3-isopropylmalate/(R)-2-methylmalate dehydratase large subunit: N288_19265.
- 2-(5'-Methylthio)pentylmalic acid <=> 3-(5'-Methylthio)pentylmalic acid (R08634, EC 4.2.1.170). Catalysed by 3-isopropylmalate/(R)-2-methylmalate dehydratase large subunit: N288_19265.
- 2-(6'-Methylthio)hexylmalic acid <=> 3-(6'-Methylthio)hexylmalic acid (R08641, EC 4.2.1.170). Catalysed by 3-isopropylmalate/(R)-2-methylmalate dehydratase large subunit: N288_19265.
- 2-(7'-Methylthio)heptylmalic acid <=> 3-(7'-Methylthio)heptylmalic acid (R08645, EC 4.2.1.170). Catalysed by 3-isopropylmalate/(R)-2-methylmalate dehydratase large subunit: N288_19265.

Modules complete in this genome
- Valine/isoleucine biosynthesis, pyruvate => valine / 2-oxobutanoate => isoleucine (M00019)
- Ornithine biosynthesis, glutamate => ornithine (M00028)
- Citrate cycle, first carbon oxidation, oxaloacetate => 2-oxoglutarate (M00010)
- Citrate cycle, second carbon oxidation, 2-oxoglutarate => oxaloacetate (M00011)
- Leucine biosynthesis, 2-oxoisovalerate => 2-oxoisocaproate (M00432)
- Pyruvate oxidation, pyruvate => acetyl-CoA (M00307)
